One subsystem of Path2Models BMID000000141334, a genome-scale metabolic model of Fusobacterium nucleatum subsp. nucleatum (strain ATCC 25586 / CIP 101130 / JCM 8532 / LMG 13131): 3 reactions and 3 genes.
The model assigns no subsystems; reactions are grouped by the KEGG pathway of their KEGG reaction, so a group may be only a fragment of its pathway. Arrows are two-way because the pipeline did not curate directions.

1. Glutathione: 15-HPETE oxidoreductase, EC 1.11.1.9
   15(S)-HPETE(1-) + 2 glutathione ⇌ glutathione disulfide(2-) + H2O + 15(S)-HETE(1-)  (intracellular)
   Genes: FN2007
   KEGG R07035

2. Glutathione: 5-HPETE oxidoreductase, EC 1.11.1.9
   2 glutathione + 5(S)-HPTE ⇌ glutathione disulfide(2-) + H2O + 5-hydroxy-6E,8Z,11Z,14Z-icosatetraenoate  (intracellular)
   Genes: FN2007
   KEGG R07034

3. (5-Glutamyl)-peptide:amino-acid 5-glutamyltransferase, EC 2.3.2.2
   H(+) + an L-amino acid + leukotriene C4 ⇌ 5-L-glutamyl amino acid + leukotriene D4  (intracellular)
   Genes: FN0876 or FN0941
   KEGG R03867

Genes: FN2007, FN0876, FN0941

Subsystem: Arachidonic acid metabolism